Galactose metabolism - Acinetobacter baumannii AB5075-UW
KEGG pathway aban00052
Organism: Acinetobacter baumannii AB5075-UW (Prokaryotes > Bacteria > other Gammaproteobacteria > Acinetobacter)
Genes are placed on KEGG's reference pathway by orthology. The organism may not use every step.
Class: Metabolism > Carbohydrate metabolism

Galactose degradation, Leloir pathway, galactose => alpha-D-glucose-1P (module M00632, partly present)
1. D-Galactose <=> alpha-D-Galactose (R10619, EC 5.1.3.3). Catalysed by aldose 1-epimerase: ABUW_2933.
2. alpha-D-Galactose => alpha-D-Galactose 1-phosphate. Reaction R01092. No gene is listed for this step.
3. alpha-D-Galactose 1-phosphate + UDP-glucose <=> UDP-alpha-D-galactose + D-Glucose 1-phosphate. Reaction R00955. No gene is listed for this step.
4. UDP-alpha-D-galactose <=> UDP-glucose. UDP-glucose <=> UDP-alpha-D-galactose (R00291, EC 5.1.3.2). Catalysed by UDP-glucose 4-epimerase: ABUW_1721, galE (ABUW_3816).

Further reactions
  D-Glucose 1-phosphate <=> UDP-glucose. UTP + D-Glucose 1-phosphate <=> Diphosphate + UDP-glucose (R00289, EC 2.7.7.9). Catalysed by UTP--glucose-1-phosphate uridylyltransferase: galU (ABUW_3819).
  D-Glucose 1-phosphate <=> alpha-D-Glucose 6-phosphate (R00959, EC 5.4.2.2). Catalysed by phosphomannomutase / phosphoglucomutase: algC (ABUW_3041).
